ecYeastGEM_Osm (SysBioChalmers/workshops): Glycerolipid metabolism (part 7 of 7)
Organism: Saccharomyces cerevisiae S288C
731 reactions and 29 genes.

- 2.2584e-05 prot_P40308 [cytoplasm] + pmet_r_3268 [lipid particle] → H+ [lipid particle] + palmitate [lipid particle] + diglyceride (1-16:1, 2-16:1) [lipid particle]. TAG lipase (1-16:1, 2-16:1, 3-16:0), lipid particle (No3), encoded by TGL3 [YMR313C].
- 2.2584e-05 prot_Q12043 [cytoplasm] + pmet_r_3268 [lipid particle] → H+ [lipid particle] + palmitate [lipid particle] + diglyceride (1-16:1, 2-16:1) [lipid particle]. TAG lipase (1-16:1, 2-16:1, 3-16:0), lipid particle (No4), encoded by TGL5 [YOR081C].
- palmitoyl-CoA [lipid particle] + diglyceride (1-16:1, 2-18:1) [lipid particle] + 0.00030193 prot_Q08650 [cytoplasm] → CoA [lipid particle] + triglyceride (1-16:1, 2-18:1, 3-16:0) [lipid particle]. diacylglycerol acyltransferase (1-16:1, 2-18:1, 3-16:0), lipid particle (No1), encoded by DGA1 [YOR245C].
- triglyceride (1-16:1, 2-18:1, 3-16:0) + H2O → pmet_r_3284 in the lipid particle. TAG lipase (1-16:1, 2-18:1, 3-16:0), lipid particle (arm), encoded by LDH1 [YBR204C] or TGL4 [YKR089C] or TGL3 [YMR313C] or TGL5 [YOR081C].
- 2.2584e-05 prot_P38139 [cytoplasm] + pmet_r_3284 [lipid particle] → H+ [lipid particle] + palmitate [lipid particle] + diglyceride (1-16:1, 2-18:1) [lipid particle]. TAG lipase (1-16:1, 2-18:1, 3-16:0), lipid particle (No1), encoded by LDH1 [YBR204C].
- palmitoleoyl-CoA(4-) [lipid particle] + diglyceride (1-16:1, 2-18:1) [lipid particle] + 0.00030193 prot_Q08650 [cytoplasm] → CoA [lipid particle] + triglyceride (1-16:1, 2-18:1, 3-16:1) [lipid particle]. diacylglycerol acyltransferase (1-16:1, 2-18:1, 3-16:1), lipid particle (No1), encoded by DGA1 [YOR245C].
- triglyceride (1-16:1, 2-18:1, 3-16:1) + H2O → pmet_r_3285 in the lipid particle. TAG lipase (1-16:1, 2-18:1, 3-16:1), lipid particle (arm), encoded by LDH1 [YBR204C] or TGL4 [YKR089C] or TGL3 [YMR313C] or TGL5 [YOR081C].
- 2.2584e-05 prot_P38139 [cytoplasm] + pmet_r_3285 [lipid particle] → H+ [lipid particle] + palmitoleate [lipid particle] + diglyceride (1-16:1, 2-18:1) [lipid particle]. TAG lipase (1-16:1, 2-18:1, 3-16:1), lipid particle (No1), encoded by LDH1 [YBR204C].
- stearoyl-CoA [lipid particle] + diglyceride (1-16:1, 2-18:1) [lipid particle] + 0.00030193 prot_Q08650 [cytoplasm] → CoA [lipid particle] + triglyceride (1-16:1, 2-18:1, 3-18:0) [lipid particle]. diacylglycerol acyltransferase (1-16:1, 2-18:1, 3-18:0), lipid particle (No1), encoded by DGA1 [YOR245C].
- triglyceride (1-16:1, 2-18:1, 3-18:0) + H2O → pmet_r_3286 in the lipid particle. TAG lipase (1-16:1, 2-18:1, 3-18:0), lipid particle (arm), encoded by LDH1 [YBR204C] or TGL4 [YKR089C] or TGL3 [YMR313C] or TGL5 [YOR081C].
- 2.2584e-05 prot_P38139 [cytoplasm] + pmet_r_3286 [lipid particle] → H+ [lipid particle] + stearate [lipid particle] + diglyceride (1-16:1, 2-18:1) [lipid particle]. TAG lipase (1-16:1, 2-18:1, 3-18:0), lipid particle (No1), encoded by LDH1 [YBR204C].
- oleoyl-CoA [lipid particle] + diglyceride (1-16:1, 2-18:1) [lipid particle] + 0.00030193 prot_Q08650 [cytoplasm] → CoA [lipid particle] + triglyceride (1-16:1, 2-18:1, 3-18:1) [lipid particle]. diacylglycerol acyltransferase (1-16:1, 2-18:1, 3-18:1), lipid particle (No1), encoded by DGA1 [YOR245C].
- triglyceride (1-16:1, 2-18:1, 3-18:1) + H2O → pmet_r_3287 in the lipid particle. TAG lipase (1-16:1, 2-18:1, 3-18:1), lipid particle (arm), encoded by LDH1 [YBR204C] or TGL4 [YKR089C] or TGL3 [YMR313C] or TGL5 [YOR081C].
- 2.2584e-05 prot_P38139 [cytoplasm] + pmet_r_3287 [lipid particle] → H+ [lipid particle] + oleate [lipid particle] + diglyceride (1-16:1, 2-18:1) [lipid particle]. TAG lipase (1-16:1, 2-18:1, 3-18:1), lipid particle (No1), encoded by LDH1 [YBR204C].
- diglyceride (1-16:1, 2-18:1) [lipid particle] + H2O [lipid particle] + 2.2584e-05 prot_P40308 [cytoplasm] → H+ [lipid particle] + oleate [lipid particle] + 1-monoglyceride (16:1) [lipid particle]. DAG lipase (1-16:1, 2-18:1), lipid particle (No1), encoded by TGL3 [YMR313C].
- 2.2584e-05 prot_P36165 [cytoplasm] + pmet_r_3287 [lipid particle] → H+ [lipid particle] + oleate [lipid particle] + diglyceride (1-16:1, 2-18:1) [lipid particle]. TAG lipase (1-16:1, 2-18:1, 3-18:1), lipid particle (No2), encoded by TGL4 [YKR089C].
- 2.2584e-05 prot_P40308 [cytoplasm] + pmet_r_3287 [lipid particle] → H+ [lipid particle] + oleate [lipid particle] + diglyceride (1-16:1, 2-18:1) [lipid particle]. TAG lipase (1-16:1, 2-18:1, 3-18:1), lipid particle (No3), encoded by TGL3 [YMR313C].
- 2.2584e-05 prot_Q12043 [cytoplasm] + pmet_r_3287 [lipid particle] → H+ [lipid particle] + oleate [lipid particle] + diglyceride (1-16:1, 2-18:1) [lipid particle]. TAG lipase (1-16:1, 2-18:1, 3-18:1), lipid particle (No4), encoded by TGL5 [YOR081C].
- 2.2584e-05 prot_P36165 [cytoplasm] + pmet_r_3286 [lipid particle] → H+ [lipid particle] + stearate [lipid particle] + diglyceride (1-16:1, 2-18:1) [lipid particle]. TAG lipase (1-16:1, 2-18:1, 3-18:0), lipid particle (No2), encoded by TGL4 [YKR089C].
- 2.2584e-05 prot_P40308 [cytoplasm] + pmet_r_3286 [lipid particle] → H+ [lipid particle] + stearate [lipid particle] + diglyceride (1-16:1, 2-18:1) [lipid particle]. TAG lipase (1-16:1, 2-18:1, 3-18:0), lipid particle (No3), encoded by TGL3 [YMR313C].
- 2.2584e-05 prot_Q12043 [cytoplasm] + pmet_r_3286 [lipid particle] → H+ [lipid particle] + stearate [lipid particle] + diglyceride (1-16:1, 2-18:1) [lipid particle]. TAG lipase (1-16:1, 2-18:1, 3-18:0), lipid particle (No4), encoded by TGL5 [YOR081C].
- 2.2584e-05 prot_P36165 [cytoplasm] + pmet_r_3285 [lipid particle] → H+ [lipid particle] + palmitoleate [lipid particle] + diglyceride (1-16:1, 2-18:1) [lipid particle]. TAG lipase (1-16:1, 2-18:1, 3-16:1), lipid particle (No2), encoded by TGL4 [YKR089C].
- 2.2584e-05 prot_P40308 [cytoplasm] + pmet_r_3285 [lipid particle] → H+ [lipid particle] + palmitoleate [lipid particle] + diglyceride (1-16:1, 2-18:1) [lipid particle]. TAG lipase (1-16:1, 2-18:1, 3-16:1), lipid particle (No3), encoded by TGL3 [YMR313C].
- 2.2584e-05 prot_Q12043 [cytoplasm] + pmet_r_3285 [lipid particle] → H+ [lipid particle] + palmitoleate [lipid particle] + diglyceride (1-16:1, 2-18:1) [lipid particle]. TAG lipase (1-16:1, 2-18:1, 3-16:1), lipid particle (No4), encoded by TGL5 [YOR081C].
- 2.2584e-05 prot_P36165 [cytoplasm] + pmet_r_3284 [lipid particle] → H+ [lipid particle] + palmitate [lipid particle] + diglyceride (1-16:1, 2-18:1) [lipid particle]. TAG lipase (1-16:1, 2-18:1, 3-16:0), lipid particle (No2), encoded by TGL4 [YKR089C].
- 2.2584e-05 prot_P40308 [cytoplasm] + pmet_r_3284 [lipid particle] → H+ [lipid particle] + palmitate [lipid particle] + diglyceride (1-16:1, 2-18:1) [lipid particle]. TAG lipase (1-16:1, 2-18:1, 3-16:0), lipid particle (No3), encoded by TGL3 [YMR313C].
- 2.2584e-05 prot_Q12043 [cytoplasm] + pmet_r_3284 [lipid particle] → H+ [lipid particle] + palmitate [lipid particle] + diglyceride (1-16:1, 2-18:1) [lipid particle]. TAG lipase (1-16:1, 2-18:1, 3-16:0), lipid particle (No4), encoded by TGL5 [YOR081C].
- palmitoyl-CoA [lipid particle] + diglyceride (1-18:0, 2-16:1) [lipid particle] + 0.00030193 prot_Q08650 [cytoplasm] → CoA [lipid particle] + triglyceride (1-18:0, 2-16:1, 3-16:0) [lipid particle]. diacylglycerol acyltransferase (1-18:0, 2-16:1, 3-16:0), lipid particle (No1), encoded by DGA1 [YOR245C].
- triglyceride (1-18:0, 2-16:1, 3-16:0) + H2O → pmet_r_3272 in the lipid particle. TAG lipase (1-18:0, 2-16:1, 3-16:0), lipid particle (arm), encoded by LDH1 [YBR204C] or TGL4 [YKR089C] or TGL3 [YMR313C] or TGL5 [YOR081C].
- 2.2584e-05 prot_P38139 [cytoplasm] + pmet_r_3272 [lipid particle] → H+ [lipid particle] + palmitate [lipid particle] + diglyceride (1-18:0, 2-16:1) [lipid particle]. TAG lipase (1-18:0, 2-16:1, 3-16:0), lipid particle (No1), encoded by LDH1 [YBR204C].
- palmitoleoyl-CoA(4-) [lipid particle] + diglyceride (1-18:0, 2-16:1) [lipid particle] + 0.00030193 prot_Q08650 [cytoplasm] → CoA [lipid particle] + triglyceride (1-18:0, 2-16:1, 3-16:1) [lipid particle]. diacylglycerol acyltransferase (1-18:0, 2-16:1, 3-16:1), lipid particle (No1), encoded by DGA1 [YOR245C].
- triglyceride (1-18:0, 2-16:1, 3-16:1) + H2O → pmet_r_3273 in the lipid particle. TAG lipase (1-18:0, 2-16:1, 3-16:1), lipid particle (arm), encoded by LDH1 [YBR204C] or TGL4 [YKR089C] or TGL3 [YMR313C] or TGL5 [YOR081C].
- 2.2584e-05 prot_P38139 [cytoplasm] + pmet_r_3273 [lipid particle] → H+ [lipid particle] + palmitoleate [lipid particle] + diglyceride (1-18:0, 2-16:1) [lipid particle]. TAG lipase (1-18:0, 2-16:1, 3-16:1), lipid particle (No1), encoded by LDH1 [YBR204C].
- stearoyl-CoA [lipid particle] + diglyceride (1-18:0, 2-16:1) [lipid particle] + 0.00030193 prot_Q08650 [cytoplasm] → CoA [lipid particle] + triglyceride (1-18:0, 2-16:1, 3-18:0) [lipid particle]. diacylglycerol acyltransferase (1-18:0, 2-16:1, 3-18:0), lipid particle (No1), encoded by DGA1 [YOR245C].
- triglyceride (1-18:0, 2-16:1, 3-18:0) + H2O → pmet_r_3274 in the lipid particle. TAG lipase (1-18:0, 2-16:1, 3-18:0), lipid particle (arm), encoded by LDH1 [YBR204C] or TGL4 [YKR089C] or TGL3 [YMR313C] or TGL5 [YOR081C].
- 2.2584e-05 prot_P38139 [cytoplasm] + pmet_r_3274 [lipid particle] → H+ [lipid particle] + stearate [lipid particle] + diglyceride (1-18:0, 2-16:1) [lipid particle]. TAG lipase (1-18:0, 2-16:1, 3-18:0), lipid particle (No1), encoded by LDH1 [YBR204C].
- oleoyl-CoA [lipid particle] + diglyceride (1-18:0, 2-16:1) [lipid particle] + 0.00030193 prot_Q08650 [cytoplasm] → CoA [lipid particle] + triglyceride (1-18:0, 2-16:1, 3-18:1) [lipid particle]. diacylglycerol acyltransferase (1-18:0, 2-16:1, 3-18:1), lipid particle (No1), encoded by DGA1 [YOR245C].
- triglyceride (1-18:0, 2-16:1, 3-18:1) + H2O → pmet_r_3275 in the lipid particle. TAG lipase (1-18:0, 2-16:1, 3-18:1), lipid particle (arm), encoded by LDH1 [YBR204C] or TGL4 [YKR089C] or TGL3 [YMR313C] or TGL5 [YOR081C].
- 2.2584e-05 prot_P38139 [cytoplasm] + pmet_r_3275 [lipid particle] → H+ [lipid particle] + oleate [lipid particle] + diglyceride (1-18:0, 2-16:1) [lipid particle]. TAG lipase (1-18:0, 2-16:1, 3-18:1), lipid particle (No1), encoded by LDH1 [YBR204C].
- diglyceride (1-18:0, 2-16:1) [lipid particle] + H2O [lipid particle] + 2.2584e-05 prot_P40308 [cytoplasm] → H+ [lipid particle] + palmitoleate [lipid particle] + 1-monoglyceride (18:0) [lipid particle]. DAG lipase (1-18:0, 2-16:1), lipid particle (No1), encoded by TGL3 [YMR313C].
- H2O [lipid particle] + 1-monoglyceride (18:0) [lipid particle] + 0.00024582 prot_P28321 [cytoplasm] → H+ [lipid particle] + stearate [lipid particle] + glycerol [lipid particle]. MAG lipase (1-18:0), lipid particle (No1), encoded by YJU3 [YKL094W].
- 2.2584e-05 prot_P36165 [cytoplasm] + pmet_r_3275 [lipid particle] → H+ [lipid particle] + oleate [lipid particle] + diglyceride (1-18:0, 2-16:1) [lipid particle]. TAG lipase (1-18:0, 2-16:1, 3-18:1), lipid particle (No2), encoded by TGL4 [YKR089C].
- 2.2584e-05 prot_P40308 [cytoplasm] + pmet_r_3275 [lipid particle] → H+ [lipid particle] + oleate [lipid particle] + diglyceride (1-18:0, 2-16:1) [lipid particle]. TAG lipase (1-18:0, 2-16:1, 3-18:1), lipid particle (No3), encoded by TGL3 [YMR313C].
- 2.2584e-05 prot_Q12043 [cytoplasm] + pmet_r_3275 [lipid particle] → H+ [lipid particle] + oleate [lipid particle] + diglyceride (1-18:0, 2-16:1) [lipid particle]. TAG lipase (1-18:0, 2-16:1, 3-18:1), lipid particle (No4), encoded by TGL5 [YOR081C].
- 2.2584e-05 prot_P36165 [cytoplasm] + pmet_r_3274 [lipid particle] → H+ [lipid particle] + stearate [lipid particle] + diglyceride (1-18:0, 2-16:1) [lipid particle]. TAG lipase (1-18:0, 2-16:1, 3-18:0), lipid particle (No2), encoded by TGL4 [YKR089C].
- 2.2584e-05 prot_P40308 [cytoplasm] + pmet_r_3274 [lipid particle] → H+ [lipid particle] + stearate [lipid particle] + diglyceride (1-18:0, 2-16:1) [lipid particle]. TAG lipase (1-18:0, 2-16:1, 3-18:0), lipid particle (No3), encoded by TGL3 [YMR313C].
- 2.2584e-05 prot_Q12043 [cytoplasm] + pmet_r_3274 [lipid particle] → H+ [lipid particle] + stearate [lipid particle] + diglyceride (1-18:0, 2-16:1) [lipid particle]. TAG lipase (1-18:0, 2-16:1, 3-18:0), lipid particle (No4), encoded by TGL5 [YOR081C].
- 2.2584e-05 prot_P36165 [cytoplasm] + pmet_r_3273 [lipid particle] → H+ [lipid particle] + palmitoleate [lipid particle] + diglyceride (1-18:0, 2-16:1) [lipid particle]. TAG lipase (1-18:0, 2-16:1, 3-16:1), lipid particle (No2), encoded by TGL4 [YKR089C].
- 2.2584e-05 prot_P40308 [cytoplasm] + pmet_r_3273 [lipid particle] → H+ [lipid particle] + palmitoleate [lipid particle] + diglyceride (1-18:0, 2-16:1) [lipid particle]. TAG lipase (1-18:0, 2-16:1, 3-16:1), lipid particle (No3), encoded by TGL3 [YMR313C].
- 2.2584e-05 prot_Q12043 [cytoplasm] + pmet_r_3273 [lipid particle] → H+ [lipid particle] + palmitoleate [lipid particle] + diglyceride (1-18:0, 2-16:1) [lipid particle]. TAG lipase (1-18:0, 2-16:1, 3-16:1), lipid particle (No4), encoded by TGL5 [YOR081C].
- 2.2584e-05 prot_P36165 [cytoplasm] + pmet_r_3272 [lipid particle] → H+ [lipid particle] + palmitate [lipid particle] + diglyceride (1-18:0, 2-16:1) [lipid particle]. TAG lipase (1-18:0, 2-16:1, 3-16:0), lipid particle (No2), encoded by TGL4 [YKR089C].
- 2.2584e-05 prot_P40308 [cytoplasm] + pmet_r_3272 [lipid particle] → H+ [lipid particle] + palmitate [lipid particle] + diglyceride (1-18:0, 2-16:1) [lipid particle]. TAG lipase (1-18:0, 2-16:1, 3-16:0), lipid particle (No3), encoded by TGL3 [YMR313C].
- 2.2584e-05 prot_Q12043 [cytoplasm] + pmet_r_3272 [lipid particle] → H+ [lipid particle] + palmitate [lipid particle] + diglyceride (1-18:0, 2-16:1) [lipid particle]. TAG lipase (1-18:0, 2-16:1, 3-16:0), lipid particle (No4), encoded by TGL5 [YOR081C].
- palmitoyl-CoA [lipid particle] + diglyceride (1-18:0, 2-18:1) [lipid particle] + 0.00030193 prot_Q08650 [cytoplasm] → CoA [lipid particle] + triglyceride (1-18:0, 2-18:1, 3-16:0) [lipid particle]. diacylglycerol acyltransferase (1-18:0, 2-18:1, 3-16:0), lipid particle (No1), encoded by DGA1 [YOR245C].
- triglyceride (1-18:0, 2-18:1, 3-16:0) + H2O → pmet_r_3288 in the lipid particle. TAG lipase (1-18:0, 2-18:1, 3-16:0), lipid particle (arm), encoded by LDH1 [YBR204C] or TGL4 [YKR089C] or TGL3 [YMR313C] or TGL5 [YOR081C].
- 2.2584e-05 prot_P38139 [cytoplasm] + pmet_r_3288 [lipid particle] → H+ [lipid particle] + palmitate [lipid particle] + diglyceride (1-18:0, 2-18:1) [lipid particle]. TAG lipase (1-18:0, 2-18:1, 3-16:0), lipid particle (No1), encoded by LDH1 [YBR204C].
- palmitoleoyl-CoA(4-) [lipid particle] + diglyceride (1-18:0, 2-18:1) [lipid particle] + 0.00030193 prot_Q08650 [cytoplasm] → CoA [lipid particle] + triglyceride (1-18:0, 2-18:1, 3-16:1) [lipid particle]. diacylglycerol acyltransferase (1-18:0, 2-18:1, 3-16:1), lipid particle (No1), encoded by DGA1 [YOR245C].
- triglyceride (1-18:0, 2-18:1, 3-16:1) + H2O → pmet_r_3289 in the lipid particle. TAG lipase (1-18:0, 2-18:1, 3-16:1), lipid particle (arm), encoded by LDH1 [YBR204C] or TGL4 [YKR089C] or TGL3 [YMR313C] or TGL5 [YOR081C].
- 2.2584e-05 prot_P38139 [cytoplasm] + pmet_r_3289 [lipid particle] → H+ [lipid particle] + palmitoleate [lipid particle] + diglyceride (1-18:0, 2-18:1) [lipid particle]. TAG lipase (1-18:0, 2-18:1, 3-16:1), lipid particle (No1), encoded by LDH1 [YBR204C].
- stearoyl-CoA [lipid particle] + diglyceride (1-18:0, 2-18:1) [lipid particle] + 0.00030193 prot_Q08650 [cytoplasm] → CoA [lipid particle] + triglyceride (1-18:0, 2-18:1, 3-18:0) [lipid particle]. diacylglycerol acyltransferase (1-18:0, 2-18:1, 3-18:0), lipid particle (No1), encoded by DGA1 [YOR245C].
- triglyceride (1-18:0, 2-18:1, 3-18:0) + H2O → pmet_r_3290 in the lipid particle. TAG lipase (1-18:0, 2-18:1, 3-18:0), lipid particle (arm), encoded by LDH1 [YBR204C] or TGL4 [YKR089C] or TGL3 [YMR313C] or TGL5 [YOR081C].
- 2.2584e-05 prot_P38139 [cytoplasm] + pmet_r_3290 [lipid particle] → H+ [lipid particle] + stearate [lipid particle] + diglyceride (1-18:0, 2-18:1) [lipid particle]. TAG lipase (1-18:0, 2-18:1, 3-18:0), lipid particle (No1), encoded by LDH1 [YBR204C].
- oleoyl-CoA [lipid particle] + diglyceride (1-18:0, 2-18:1) [lipid particle] + 0.00030193 prot_Q08650 [cytoplasm] → CoA [lipid particle] + triglyceride (1-18:0, 2-18:1, 3-18:1) [lipid particle]. diacylglycerol acyltransferase (1-18:0, 2-18:1, 3-18:1), lipid particle (No1), encoded by DGA1 [YOR245C].
- triglyceride (1-18:0, 2-18:1, 3-18:1) + H2O → pmet_r_3291 in the lipid particle. TAG lipase (1-18:0, 2-18:1, 3-18:1), lipid particle (arm), encoded by LDH1 [YBR204C] or TGL4 [YKR089C] or TGL3 [YMR313C] or TGL5 [YOR081C].
- 2.2584e-05 prot_P38139 [cytoplasm] + pmet_r_3291 [lipid particle] → H+ [lipid particle] + oleate [lipid particle] + diglyceride (1-18:0, 2-18:1) [lipid particle]. TAG lipase (1-18:0, 2-18:1, 3-18:1), lipid particle (No1), encoded by LDH1 [YBR204C].
- diglyceride (1-18:0, 2-18:1) [lipid particle] + H2O [lipid particle] + 2.2584e-05 prot_P40308 [cytoplasm] → H+ [lipid particle] + oleate [lipid particle] + 1-monoglyceride (18:0) [lipid particle]. DAG lipase (1-18:0, 2-18:1), lipid particle (No1), encoded by TGL3 [YMR313C].
- 2.2584e-05 prot_P36165 [cytoplasm] + pmet_r_3291 [lipid particle] → H+ [lipid particle] + oleate [lipid particle] + diglyceride (1-18:0, 2-18:1) [lipid particle]. TAG lipase (1-18:0, 2-18:1, 3-18:1), lipid particle (No2), encoded by TGL4 [YKR089C].
- 2.2584e-05 prot_P40308 [cytoplasm] + pmet_r_3291 [lipid particle] → H+ [lipid particle] + oleate [lipid particle] + diglyceride (1-18:0, 2-18:1) [lipid particle]. TAG lipase (1-18:0, 2-18:1, 3-18:1), lipid particle (No3), encoded by TGL3 [YMR313C].
- 2.2584e-05 prot_Q12043 [cytoplasm] + pmet_r_3291 [lipid particle] → H+ [lipid particle] + oleate [lipid particle] + diglyceride (1-18:0, 2-18:1) [lipid particle]. TAG lipase (1-18:0, 2-18:1, 3-18:1), lipid particle (No4), encoded by TGL5 [YOR081C].
- 2.2584e-05 prot_P36165 [cytoplasm] + pmet_r_3290 [lipid particle] → H+ [lipid particle] + stearate [lipid particle] + diglyceride (1-18:0, 2-18:1) [lipid particle]. TAG lipase (1-18:0, 2-18:1, 3-18:0), lipid particle (No2), encoded by TGL4 [YKR089C].
- 2.2584e-05 prot_P40308 [cytoplasm] + pmet_r_3290 [lipid particle] → H+ [lipid particle] + stearate [lipid particle] + diglyceride (1-18:0, 2-18:1) [lipid particle]. TAG lipase (1-18:0, 2-18:1, 3-18:0), lipid particle (No3), encoded by TGL3 [YMR313C].
- 2.2584e-05 prot_Q12043 [cytoplasm] + pmet_r_3290 [lipid particle] → H+ [lipid particle] + stearate [lipid particle] + diglyceride (1-18:0, 2-18:1) [lipid particle]. TAG lipase (1-18:0, 2-18:1, 3-18:0), lipid particle (No4), encoded by TGL5 [YOR081C].
- 2.2584e-05 prot_P36165 [cytoplasm] + pmet_r_3289 [lipid particle] → H+ [lipid particle] + palmitoleate [lipid particle] + diglyceride (1-18:0, 2-18:1) [lipid particle]. TAG lipase (1-18:0, 2-18:1, 3-16:1), lipid particle (No2), encoded by TGL4 [YKR089C].
- 2.2584e-05 prot_P40308 [cytoplasm] + pmet_r_3289 [lipid particle] → H+ [lipid particle] + palmitoleate [lipid particle] + diglyceride (1-18:0, 2-18:1) [lipid particle]. TAG lipase (1-18:0, 2-18:1, 3-16:1), lipid particle (No3), encoded by TGL3 [YMR313C].
- 2.2584e-05 prot_Q12043 [cytoplasm] + pmet_r_3289 [lipid particle] → H+ [lipid particle] + palmitoleate [lipid particle] + diglyceride (1-18:0, 2-18:1) [lipid particle]. TAG lipase (1-18:0, 2-18:1, 3-16:1), lipid particle (No4), encoded by TGL5 [YOR081C].
- 2.2584e-05 prot_P36165 [cytoplasm] + pmet_r_3288 [lipid particle] → H+ [lipid particle] + palmitate [lipid particle] + diglyceride (1-18:0, 2-18:1) [lipid particle]. TAG lipase (1-18:0, 2-18:1, 3-16:0), lipid particle (No2), encoded by TGL4 [YKR089C].
- 2.2584e-05 prot_P40308 [cytoplasm] + pmet_r_3288 [lipid particle] → H+ [lipid particle] + palmitate [lipid particle] + diglyceride (1-18:0, 2-18:1) [lipid particle]. TAG lipase (1-18:0, 2-18:1, 3-16:0), lipid particle (No3), encoded by TGL3 [YMR313C].
- 2.2584e-05 prot_Q12043 [cytoplasm] + pmet_r_3288 [lipid particle] → H+ [lipid particle] + palmitate [lipid particle] + diglyceride (1-18:0, 2-18:1) [lipid particle]. TAG lipase (1-18:0, 2-18:1, 3-16:0), lipid particle (No4), encoded by TGL5 [YOR081C].
- palmitoyl-CoA [lipid particle] + diglyceride (1-18:1, 2-16:1) [lipid particle] + 0.00030193 prot_Q08650 [cytoplasm] → CoA [lipid particle] + triglyceride (1-18:1, 2-16:1, 3-16:0) [lipid particle]. diacylglycerol acyltransferase (1-18:1, 2-16:1, 3-16:0), lipid particle (No1), encoded by DGA1 [YOR245C].
- triglyceride (1-18:1, 2-16:1, 3-16:0) + H2O → pmet_r_3276 in the lipid particle. TAG lipase (1-18:1, 2-16:1, 3-16:0), lipid particle (arm), encoded by LDH1 [YBR204C] or TGL4 [YKR089C] or TGL3 [YMR313C] or TGL5 [YOR081C].
- 2.2584e-05 prot_P38139 [cytoplasm] + pmet_r_3276 [lipid particle] → H+ [lipid particle] + palmitate [lipid particle] + diglyceride (1-18:1, 2-16:1) [lipid particle]. TAG lipase (1-18:1, 2-16:1, 3-16:0), lipid particle (No1), encoded by LDH1 [YBR204C].
- palmitoleoyl-CoA(4-) [lipid particle] + diglyceride (1-18:1, 2-16:1) [lipid particle] + 0.00030193 prot_Q08650 [cytoplasm] → CoA [lipid particle] + triglyceride (1-18:1, 2-16:1, 3-16:1) [lipid particle]. diacylglycerol acyltransferase (1-18:1, 2-16:1, 3-16:1), lipid particle (No1), encoded by DGA1 [YOR245C].
- triglyceride (1-18:1, 2-16:1, 3-16:1) + H2O → pmet_r_3277 in the lipid particle. TAG lipase (1-18:1, 2-16:1, 3-16:1), lipid particle (arm), encoded by LDH1 [YBR204C] or TGL4 [YKR089C] or TGL3 [YMR313C] or TGL5 [YOR081C].
- 2.2584e-05 prot_P38139 [cytoplasm] + pmet_r_3277 [lipid particle] → H+ [lipid particle] + palmitoleate [lipid particle] + diglyceride (1-18:1, 2-16:1) [lipid particle]. TAG lipase (1-18:1, 2-16:1, 3-16:1), lipid particle (No1), encoded by LDH1 [YBR204C].
- stearoyl-CoA [lipid particle] + diglyceride (1-18:1, 2-16:1) [lipid particle] + 0.00030193 prot_Q08650 [cytoplasm] → CoA [lipid particle] + triglyceride (1-18:1, 2-16:1, 3-18:0) [lipid particle]. diacylglycerol acyltransferase (1-18:1, 2-16:1, 3-18:0), lipid particle (No1), encoded by DGA1 [YOR245C].
- triglyceride (1-18:1, 2-16:1, 3-18:0) + H2O → pmet_r_3278 in the lipid particle. TAG lipase (1-18:1, 2-16:1, 3-18:0), lipid particle (arm), encoded by LDH1 [YBR204C] or TGL4 [YKR089C] or TGL3 [YMR313C] or TGL5 [YOR081C].
- 2.2584e-05 prot_P38139 [cytoplasm] + pmet_r_3278 [lipid particle] → H+ [lipid particle] + stearate [lipid particle] + diglyceride (1-18:1, 2-16:1) [lipid particle]. TAG lipase (1-18:1, 2-16:1, 3-18:0), lipid particle (No1), encoded by LDH1 [YBR204C].
- oleoyl-CoA [lipid particle] + diglyceride (1-18:1, 2-16:1) [lipid particle] + 0.00030193 prot_Q08650 [cytoplasm] → CoA [lipid particle] + triglyceride (1-18:1, 2-16:1, 3-18:1) [lipid particle]. diacylglycerol acyltransferase (1-18:1, 2-16:1, 3-18:1), lipid particle (No1), encoded by DGA1 [YOR245C].
- triglyceride (1-18:1, 2-16:1, 3-18:1) + H2O → pmet_r_3279 in the lipid particle. TAG lipase (1-18:1, 2-16:1, 3-18:1), lipid particle (arm), encoded by LDH1 [YBR204C] or TGL4 [YKR089C] or TGL3 [YMR313C] or TGL5 [YOR081C].
- 2.2584e-05 prot_P38139 [cytoplasm] + pmet_r_3279 [lipid particle] → H+ [lipid particle] + oleate [lipid particle] + diglyceride (1-18:1, 2-16:1) [lipid particle]. TAG lipase (1-18:1, 2-16:1, 3-18:1), lipid particle (No1), encoded by LDH1 [YBR204C].
- diglyceride (1-18:1, 2-16:1) [lipid particle] + H2O [lipid particle] + 2.2584e-05 prot_P40308 [cytoplasm] → H+ [lipid particle] + palmitoleate [lipid particle] + 1-monoglyceride (18:1) [lipid particle]. DAG lipase (1-18:1, 2-16:1), lipid particle (No1), encoded by TGL3 [YMR313C].
- H2O [lipid particle] + 1-monoglyceride (18:1) [lipid particle] + 0.00024582 prot_P28321 [cytoplasm] → H+ [lipid particle] + oleate [lipid particle] + glycerol [lipid particle]. MAG lipase (1-18:1), lipid particle (No1), encoded by YJU3 [YKL094W].
- 2.2584e-05 prot_P36165 [cytoplasm] + pmet_r_3279 [lipid particle] → H+ [lipid particle] + oleate [lipid particle] + diglyceride (1-18:1, 2-16:1) [lipid particle]. TAG lipase (1-18:1, 2-16:1, 3-18:1), lipid particle (No2), encoded by TGL4 [YKR089C].
- 2.2584e-05 prot_P40308 [cytoplasm] + pmet_r_3279 [lipid particle] → H+ [lipid particle] + oleate [lipid particle] + diglyceride (1-18:1, 2-16:1) [lipid particle]. TAG lipase (1-18:1, 2-16:1, 3-18:1), lipid particle (No3), encoded by TGL3 [YMR313C].
- 2.2584e-05 prot_Q12043 [cytoplasm] + pmet_r_3279 [lipid particle] → H+ [lipid particle] + oleate [lipid particle] + diglyceride (1-18:1, 2-16:1) [lipid particle]. TAG lipase (1-18:1, 2-16:1, 3-18:1), lipid particle (No4), encoded by TGL5 [YOR081C].
- 2.2584e-05 prot_P36165 [cytoplasm] + pmet_r_3278 [lipid particle] → H+ [lipid particle] + stearate [lipid particle] + diglyceride (1-18:1, 2-16:1) [lipid particle]. TAG lipase (1-18:1, 2-16:1, 3-18:0), lipid particle (No2), encoded by TGL4 [YKR089C].
- 2.2584e-05 prot_P40308 [cytoplasm] + pmet_r_3278 [lipid particle] → H+ [lipid particle] + stearate [lipid particle] + diglyceride (1-18:1, 2-16:1) [lipid particle]. TAG lipase (1-18:1, 2-16:1, 3-18:0), lipid particle (No3), encoded by TGL3 [YMR313C].
- 2.2584e-05 prot_Q12043 [cytoplasm] + pmet_r_3278 [lipid particle] → H+ [lipid particle] + stearate [lipid particle] + diglyceride (1-18:1, 2-16:1) [lipid particle]. TAG lipase (1-18:1, 2-16:1, 3-18:0), lipid particle (No4), encoded by TGL5 [YOR081C].
- 2.2584e-05 prot_P36165 [cytoplasm] + pmet_r_3277 [lipid particle] → H+ [lipid particle] + palmitoleate [lipid particle] + diglyceride (1-18:1, 2-16:1) [lipid particle]. TAG lipase (1-18:1, 2-16:1, 3-16:1), lipid particle (No2), encoded by TGL4 [YKR089C].
- 2.2584e-05 prot_P40308 [cytoplasm] + pmet_r_3277 [lipid particle] → H+ [lipid particle] + palmitoleate [lipid particle] + diglyceride (1-18:1, 2-16:1) [lipid particle]. TAG lipase (1-18:1, 2-16:1, 3-16:1), lipid particle (No3), encoded by TGL3 [YMR313C].
- 2.2584e-05 prot_Q12043 [cytoplasm] + pmet_r_3277 [lipid particle] → H+ [lipid particle] + palmitoleate [lipid particle] + diglyceride (1-18:1, 2-16:1) [lipid particle]. TAG lipase (1-18:1, 2-16:1, 3-16:1), lipid particle (No4), encoded by TGL5 [YOR081C].
- 2.2584e-05 prot_P36165 [cytoplasm] + pmet_r_3276 [lipid particle] → H+ [lipid particle] + palmitate [lipid particle] + diglyceride (1-18:1, 2-16:1) [lipid particle]. TAG lipase (1-18:1, 2-16:1, 3-16:0), lipid particle (No2), encoded by TGL4 [YKR089C].
- 2.2584e-05 prot_P40308 [cytoplasm] + pmet_r_3276 [lipid particle] → H+ [lipid particle] + palmitate [lipid particle] + diglyceride (1-18:1, 2-16:1) [lipid particle]. TAG lipase (1-18:1, 2-16:1, 3-16:0), lipid particle (No3), encoded by TGL3 [YMR313C].
- 2.2584e-05 prot_Q12043 [cytoplasm] + pmet_r_3276 [lipid particle] → H+ [lipid particle] + palmitate [lipid particle] + diglyceride (1-18:1, 2-16:1) [lipid particle]. TAG lipase (1-18:1, 2-16:1, 3-16:0), lipid particle (No4), encoded by TGL5 [YOR081C].
- palmitoyl-CoA [lipid particle] + diglyceride (1-18:1, 2-18:1) [lipid particle] + 0.00030193 prot_Q08650 [cytoplasm] → CoA [lipid particle] + triglyceride (1-18:1, 2-18:1, 3-16:0) [lipid particle]. diacylglycerol acyltransferase (1-18:1, 2-18:1, 3-16:0), lipid particle (No1), encoded by DGA1 [YOR245C].
- triglyceride (1-18:1, 2-18:1, 3-16:0) + H2O → pmet_r_3292 in the lipid particle. TAG lipase (1-18:1, 2-18:1, 3-16:0), lipid particle (arm), encoded by LDH1 [YBR204C] or TGL4 [YKR089C] or TGL3 [YMR313C] or TGL5 [YOR081C].
- 2.2584e-05 prot_P38139 [cytoplasm] + pmet_r_3292 [lipid particle] → H+ [lipid particle] + palmitate [lipid particle] + diglyceride (1-18:1, 2-18:1) [lipid particle]. TAG lipase (1-18:1, 2-18:1, 3-16:0), lipid particle (No1), encoded by LDH1 [YBR204C].
- palmitoleoyl-CoA(4-) [lipid particle] + diglyceride (1-18:1, 2-18:1) [lipid particle] + 0.00030193 prot_Q08650 [cytoplasm] → CoA [lipid particle] + triglyceride (1-18:1, 2-18:1, 3-16:1) [lipid particle]. diacylglycerol acyltransferase (1-18:1, 2-18:1, 3-16:1), lipid particle (No1), encoded by DGA1 [YOR245C].
- triglyceride (1-18:1, 2-18:1, 3-16:1) + H2O → pmet_r_3293 in the lipid particle. TAG lipase (1-18:1, 2-18:1, 3-16:1), lipid particle (arm), encoded by LDH1 [YBR204C] or TGL4 [YKR089C] or TGL3 [YMR313C] or TGL5 [YOR081C].
- 2.2584e-05 prot_P38139 [cytoplasm] + pmet_r_3293 [lipid particle] → H+ [lipid particle] + palmitoleate [lipid particle] + diglyceride (1-18:1, 2-18:1) [lipid particle]. TAG lipase (1-18:1, 2-18:1, 3-16:1), lipid particle (No1), encoded by LDH1 [YBR204C].
- stearoyl-CoA [lipid particle] + diglyceride (1-18:1, 2-18:1) [lipid particle] + 0.00030193 prot_Q08650 [cytoplasm] → CoA [lipid particle] + triglyceride (1-18:1, 2-18:1, 3-18:0) [lipid particle]. diacylglycerol acyltransferase (1-18:1, 2-18:1, 3-18:0), lipid particle (No1), encoded by DGA1 [YOR245C].
- triglyceride (1-18:1, 2-18:1, 3-18:0) + H2O → pmet_r_3294 in the lipid particle. TAG lipase (1-18:1, 2-18:1, 3-18:0), lipid particle (arm), encoded by LDH1 [YBR204C] or TGL4 [YKR089C] or TGL3 [YMR313C] or TGL5 [YOR081C].
- 2.2584e-05 prot_P38139 [cytoplasm] + pmet_r_3294 [lipid particle] → H+ [lipid particle] + stearate [lipid particle] + diglyceride (1-18:1, 2-18:1) [lipid particle]. TAG lipase (1-18:1, 2-18:1, 3-18:0), lipid particle (No1), encoded by LDH1 [YBR204C].
- oleoyl-CoA [lipid particle] + diglyceride (1-18:1, 2-18:1) [lipid particle] + 0.00030193 prot_Q08650 [cytoplasm] → CoA [lipid particle] + triglyceride (1-18:1, 2-18:1, 3-18:1) [lipid particle]. diacylglycerol acyltransferase (1-18:1, 2-18:1, 3-18:1), lipid particle (No1), encoded by DGA1 [YOR245C].
- triglyceride (1-18:1, 2-18:1, 3-18:1) + H2O → pmet_r_3295 in the lipid particle. TAG lipase (1-18:1, 2-18:1, 3-18:1), lipid particle (arm), encoded by LDH1 [YBR204C] or TGL4 [YKR089C] or TGL3 [YMR313C] or TGL5 [YOR081C].
- 2.2584e-05 prot_P38139 [cytoplasm] + pmet_r_3295 [lipid particle] → H+ [lipid particle] + oleate [lipid particle] + diglyceride (1-18:1, 2-18:1) [lipid particle]. TAG lipase (1-18:1, 2-18:1, 3-18:1), lipid particle (No1), encoded by LDH1 [YBR204C].
- diglyceride (1-18:1, 2-18:1) [lipid particle] + H2O [lipid particle] + 2.2584e-05 prot_P40308 [cytoplasm] → H+ [lipid particle] + oleate [lipid particle] + 1-monoglyceride (18:1) [lipid particle]. DAG lipase (1-18:1, 2-18:1), lipid particle (No1), encoded by TGL3 [YMR313C].
- 2.2584e-05 prot_P36165 [cytoplasm] + pmet_r_3295 [lipid particle] → H+ [lipid particle] + oleate [lipid particle] + diglyceride (1-18:1, 2-18:1) [lipid particle]. TAG lipase (1-18:1, 2-18:1, 3-18:1), lipid particle (No2), encoded by TGL4 [YKR089C].
- 2.2584e-05 prot_P40308 [cytoplasm] + pmet_r_3295 [lipid particle] → H+ [lipid particle] + oleate [lipid particle] + diglyceride (1-18:1, 2-18:1) [lipid particle]. TAG lipase (1-18:1, 2-18:1, 3-18:1), lipid particle (No3), encoded by TGL3 [YMR313C].
- 2.2584e-05 prot_Q12043 [cytoplasm] + pmet_r_3295 [lipid particle] → H+ [lipid particle] + oleate [lipid particle] + diglyceride (1-18:1, 2-18:1) [lipid particle]. TAG lipase (1-18:1, 2-18:1, 3-18:1), lipid particle (No4), encoded by TGL5 [YOR081C].
- 2.2584e-05 prot_P36165 [cytoplasm] + pmet_r_3294 [lipid particle] → H+ [lipid particle] + stearate [lipid particle] + diglyceride (1-18:1, 2-18:1) [lipid particle]. TAG lipase (1-18:1, 2-18:1, 3-18:0), lipid particle (No2), encoded by TGL4 [YKR089C].
- 2.2584e-05 prot_P40308 [cytoplasm] + pmet_r_3294 [lipid particle] → H+ [lipid particle] + stearate [lipid particle] + diglyceride (1-18:1, 2-18:1) [lipid particle]. TAG lipase (1-18:1, 2-18:1, 3-18:0), lipid particle (No3), encoded by TGL3 [YMR313C].
- 2.2584e-05 prot_Q12043 [cytoplasm] + pmet_r_3294 [lipid particle] → H+ [lipid particle] + stearate [lipid particle] + diglyceride (1-18:1, 2-18:1) [lipid particle]. TAG lipase (1-18:1, 2-18:1, 3-18:0), lipid particle (No4), encoded by TGL5 [YOR081C].
- 2.2584e-05 prot_P36165 [cytoplasm] + pmet_r_3293 [lipid particle] → H+ [lipid particle] + palmitoleate [lipid particle] + diglyceride (1-18:1, 2-18:1) [lipid particle]. TAG lipase (1-18:1, 2-18:1, 3-16:1), lipid particle (No2), encoded by TGL4 [YKR089C].
- 2.2584e-05 prot_P40308 [cytoplasm] + pmet_r_3293 [lipid particle] → H+ [lipid particle] + palmitoleate [lipid particle] + diglyceride (1-18:1, 2-18:1) [lipid particle]. TAG lipase (1-18:1, 2-18:1, 3-16:1), lipid particle (No3), encoded by TGL3 [YMR313C].
- 2.2584e-05 prot_Q12043 [cytoplasm] + pmet_r_3293 [lipid particle] → H+ [lipid particle] + palmitoleate [lipid particle] + diglyceride (1-18:1, 2-18:1) [lipid particle]. TAG lipase (1-18:1, 2-18:1, 3-16:1), lipid particle (No4), encoded by TGL5 [YOR081C].
- 2.2584e-05 prot_P36165 [cytoplasm] + pmet_r_3292 [lipid particle] → H+ [lipid particle] + palmitate [lipid particle] + diglyceride (1-18:1, 2-18:1) [lipid particle]. TAG lipase (1-18:1, 2-18:1, 3-16:0), lipid particle (No2), encoded by TGL4 [YKR089C].
- 2.2584e-05 prot_P40308 [cytoplasm] + pmet_r_3292 [lipid particle] → H+ [lipid particle] + palmitate [lipid particle] + diglyceride (1-18:1, 2-18:1) [lipid particle]. TAG lipase (1-18:1, 2-18:1, 3-16:0), lipid particle (No3), encoded by TGL3 [YMR313C].
- 2.2584e-05 prot_Q12043 [cytoplasm] + pmet_r_3292 [lipid particle] → H+ [lipid particle] + palmitate [lipid particle] + diglyceride (1-18:1, 2-18:1) [lipid particle]. TAG lipase (1-18:1, 2-18:1, 3-16:0), lipid particle (No4), encoded by TGL5 [YOR081C].